Transport reactions in Homo sapiens (part 15 of 21)
Subsystem of blankName (saracardoso/Metabolic_Models), a genome-scale metabolic model of Homo sapiens. It holds 4034 reactions and 586 genes.

2872. Transport of Hexanoate, Peroxisome (MAR10376)
   hexanoyl-CoA [peroxisome] => hexanoyl-CoA [cytosol] Closed in the default model.

2873. MAR00169
   hexanoyl-CoA [cytosol] <=> hexanoyl-CoA [mitochondria]
   Genes: DBI

2874. Transport of Hexanoate, Cytosol (MAR10375)
   hexanoyl-CoA [cytosol] <=> hexanoyl-CoA [extracellular]

2875. Transport of W-Carboxy Leukotriene B4, Active Transport (MAR10380)
   20-COOH-LTB4 [cytosol] + ATP [cytosol] + H2O [cytosol] => ADP [cytosol] + H+ [cytosol] + Pi [cytosol] + 20-COOH-LTB4 [extracellular]
   Evidence: PMID 7966417 Closed in the default model.

2876. Transport of W-Hydroxyl Leukotriene B4, Intracellular Transport (MAR10382)
   20-OH-LTB4 [endoplasmic reticulum] + ATP [endoplasmic reticulum] + H2O [endoplasmic reticulum] => 20-OH-LTB4 [cytosol] + ADP [endoplasmic reticulum] + H+ [endoplasmic reticulum] + Pi [endoplasmic reticulum]
   Evidence: PMID 7966417 Closed in the default model.

2877. Transport of W-Hydroxyl Leukotriene B4, Active Transport (MAR10381)
   20-OH-LTB4 [cytosol] + ATP [cytosol] + H2O [cytosol] => ADP [cytosol] + H+ [cytosol] + Pi [cytosol] + 20-OH-LTB4 [extracellular]
   Evidence: PMID 7966417 Closed in the default model.

2878. Transport of L-Pipecolic Acid by Sodium Symport, Extracellular (MAR10384)
   Na+ [cytosol] + L-pipecolate [cytosol] <=> Na+ [extracellular] + L-pipecolate [extracellular]
   Evidence: PMID 7464982

2879. Transport of L-Pipecolic Acid by Sodium Symport, Intracellular (MAR10385)
   Na+ [cytosol] + L-pipecolate [cytosol] <=> L-pipecolate [peroxisome] + Na+ [peroxisome]
   Evidence: PMID 7464982

2880. Transport of Lathosterol, Energy Dependant (MAR10386)
   ATP [cytosol] + H2O [cytosol] + lathosterol [cytosol] => ADP [cytosol] + H+ [cytosol] + Pi [cytosol] + lathosterol [extracellular] Closed in the default model.

2881. Transport of Lathosterol, Diffusion (MAR10387)
   lathosterol [cytosol] <=> lathosterol [extracellular]

2882. Transport of (R)-Mevalonate (MAR10388)
   (R)-mevalonate [cytosol] <=> (R)-mevalonate [extracellular]
   Evidence: PMID 3643925

2883. Transport of N- (Omega)-Hydroxyarginine, Diffusion (MAR10391)
   N-(omega)-hydroxyarginine [cytosol] => N-(omega)-hydroxyarginine [extracellular] Closed in the default model.

2884. Transport of Phenylacetate by Diffusion (MAR10393)
   phenylacetate [cytosol] <=> phenylacetate [extracellular]

2885. Transport of Erythro-5-Hydroxy-L-Lysinium, Diffusion (MAR10394)
   L-hydroxylysine [cytosol] <=> L-hydroxylysine [extracellular]

2886. Transport of O-Phospho-L-Serine, Diffusion (MAR10396)
   3-phosphoserine [cytosol] <=> 3-phosphoserine [extracellular]

2887. Transport of L-Saccharopinate, Intracellular (MAR10397)
   saccharopine [cytosol] => saccharopine [mitochondria] Closed in the default model.

2888. Transport of L-Saccharopinate, Extracellular (MAR10398)
   saccharopine [cytosol] => saccharopine [extracellular] Closed in the default model.

2889. Transport of Sebacic Acid by Diffusion (MAR10399)
   Sebacicacid [cytosol] <=> Sebacicacid [extracellular]
   Evidence: PMID 20086080, 16829065, 19801636, 10446294

2890. Transport of Suberic Acid by Diffusion (MAR10400)
   Suberic Acid [cytosol] <=> Suberic Acid [extracellular]
   Evidence: PMID 20086080, 16829065, 19801636, 10446294

2891. Transport of Cis-5, 8-Tetradecadienoic Acid, Active Transport (MAR10401)
   ATP [cytosol] + H2O [cytosol] + Cia-5,8, Tetradecadienoic Acid [cytosol] => ADP [cytosol] + H+ [cytosol] + Pi [cytosol] + Cia-5,8, Tetradecadienoic Acid [extracellular]
   Evidence: PMID 24653705, 9831619, 5555776, 23104810 Closed in the default model.

2892. Transport of Cis-5, 8-Tetradecadienoic Acid, Diffusion (MAR10402)
   Cia-5,8, Tetradecadienoic Acid [cytosol] => Cia-5,8, Tetradecadienoic Acid [extracellular] Closed in the default model.

2893. Transport of L-Threonate by Active Transport (MAR10404)
   ATP [cytosol] + H2O [cytosol] + threonate [cytosol] => ADP [cytosol] + H+ [cytosol] + Pi [cytosol] + threonate [extracellular]
   Evidence: PMID 10420182 Closed in the default model.

2894. Transport of Urocanate (MAR10408)
   urocanate [cytosol] <=> urocanate [extracellular]

2895. Transport of W-Hydroxyl Arachidonic Acid, Intracellular (MAR10411)
   10-HETE [endoplasmic reticulum] + ATP [endoplasmic reticulum] + H2O [endoplasmic reticulum] => 10-HETE [cytosol] + ADP [endoplasmic reticulum] + H+ [endoplasmic reticulum] + Pi [endoplasmic reticulum]
   Evidence: PMID 24653705, 9831619, 5555776, 23104810 Closed in the default model.

2896. Transport of Acetyl Isoleucine, Intracellular (MAR10413)
   Acetyl Isoleucine (Chemspider Id: 9964364) [mitochondria] => Acetyl Isoleucine (Chemspider Id: 9964364) [cytosol] Closed in the default model.

2897. Transport of Acetyl Isoleucine, Extracellular (MAR10414)
   Acetyl Isoleucine (Chemspider Id: 9964364) [cytosol] => Acetyl Isoleucine (Chemspider Id: 9964364) [extracellular] Closed in the default model.

2898. Transport of Acetyl Leucine, Intracellular (MAR10417)
   N-Acetylleucine [mitochondria] => N-Acetylleucine [cytosol] Closed in the default model.

2899. Transport of Acetyl Leucine, Extracellular (MAR10418)
   N-Acetylleucine [cytosol] => N-Acetylleucine [extracellular] Closed in the default model.

2900. Transport of Acetyl Homoserine, Intracellular (MAR10420)
   Acetylhomoserine [mitochondria] => Acetylhomoserine [cytosol] Closed in the default model.

2901. Transport of Acetyl Homoserine, Extracellular (MAR10421)
   Acetylhomoserine [cytosol] => Acetylhomoserine [extracellular] Closed in the default model.

2902. Transport of Phenylacetylglycine, Extracellular (MAR10423)
   Phenylacetylglycine_phacgly [cytosol] => Phenylacetylglycine_phacgly [extracellular] Closed in the default model.

2903. Transport of Estriol (MAR10425)
   ATP [cytosol] + estriol [cytosol] + H2O [cytosol] => ADP [cytosol] + estriol [extracellular] + H+ [cytosol] + Pi [cytosol]
   Evidence: PMID 19489700 Closed in the default model.

2904. P-Cresol Uptake into the Liver (MAR10465)
   P-Cresol [extracellular] => P-Cresol [cytosol]
   Evidence: PMID 21343587 Closed in the default model.

2905. Transport of Trehalose, Reversible (MAR10481)
   trehalose [extracellular] => trehalose [cytosol]
   Evidence: PMID 12065209 Closed in the default model.

2906. Transport of 16Alpha-Hydroxyestrone (MAR10482)
   16alpha-hydroxyestrone [cytosol] <=> 16alpha-hydroxyestrone [extracellular]
   Evidence: PMID 24870542

2907. Transport of Maltotetraose, Reversible (MAR10484)
   maltotetraose [extracellular] <=> maltotetraose [cytosol]
   Evidence: PMID 24870542

2908. Transport of 6,7-Dihydrobiopterin (MAR10488)
   dihydrobiopterin [cytosol] <=> dihydrobiopterin [extracellular]
   Evidence: PMID 24870542

2909. Transport of AlaArgCys, Extracellular (MAR10739)
   H+ [extracellular] + Alanyl-Arginyl-Cysteine [extracellular] => H+ [cytosol] + Alanyl-Arginyl-Cysteine [cytosol]
   Genes: SLC15A1 or SLC15A2 Closed in the default model.

2910. Transport of AlaArgGly, Extracellular (MAR10740)
   H+ [extracellular] + Alanyl-Arginyl-Glycine [extracellular] => H+ [cytosol] + Alanyl-Arginyl-Glycine [cytosol]
   Genes: SLC15A1 or SLC15A2 Closed in the default model.

2911. Transport of AlaAsnLeu, Extracellular (MAR10741)
   H+ [extracellular] + Alanyl-Asparaginyl-Leucine [extracellular] => H+ [cytosol] + Alanyl-Asparaginyl-Leucine [cytosol]
   Genes: SLC15A1 or SLC15A2 Closed in the default model.

2912. Transport of AlaGlyLys, Extracellular (MAR10742)
   H+ [extracellular] + Alanyl-Glycyl-Lysine [extracellular] => H+ [cytosol] + Alanyl-Glycyl-Lysine [cytosol]
   Genes: SLC15A1 or SLC15A2 Closed in the default model.

2913. Transport of AlaHisAla, Extracellular (MAR10743)
   H+ [extracellular] + Alanyl-Histidyl-Alanine [extracellular] => H+ [cytosol] + Alanyl-Histidyl-Alanine [cytosol]
   Genes: SLC15A1 or SLC15A2 Closed in the default model.

2914. Transport of AlaLysThr, Extracellular (MAR10744)
   H+ [extracellular] + Alanyl-Lysine-Threonine [extracellular] => H+ [cytosol] + Alanyl-Lysine-Threonine [cytosol]
   Genes: SLC15A1 or SLC15A2 Closed in the default model.

2915. Transport of ArgAlaAla, Extracellular (MAR10745)
   H+ [extracellular] + Arginyl-Alanyl-Alanine [extracellular] => H+ [cytosol] + Arginyl-Alanyl-Alanine [cytosol]
   Genes: SLC15A1 or SLC15A2 Closed in the default model.

2916. Transport of ArgAlaPhe, Extracellular (MAR10746)
   H+ [extracellular] + Arginyl-Alanine-Phenylalanine [extracellular] => H+ [cytosol] + Arginyl-Alanine-Phenylalanine [cytosol]
   Genes: SLC15A1 or SLC15A2 Closed in the default model.

2917. Transport of ArgAlaThr, Extracellular (MAR10747)
   H+ [extracellular] + Arginyl-Alanyl-Threonine [extracellular] => H+ [cytosol] + Arginyl-Alanyl-Threonine [cytosol]
   Genes: SLC15A1 or SLC15A2 Closed in the default model.

2918. Transport of ArgArg, Extracellular (MAR10748)
   H+ [extracellular] + Arginyl-Arginine [extracellular] => H+ [cytosol] + Arginyl-Arginine [cytosol]
   Genes: SLC15A1 or SLC15A2 Closed in the default model.

2919. Transport of ArgArgLys, Extracellular (MAR10749)
   H+ [extracellular] + Arginyl-Arginyl-Lysine [extracellular] => H+ [cytosol] + Arginyl-Arginyl-Lysine [cytosol]
   Genes: SLC15A1 or SLC15A2 Closed in the default model.

2920. Transport of ArgArgMet, Extracellular (MAR10750)
   H+ [extracellular] + Arginyl-Arginyl-Metheonine [extracellular] => H+ [cytosol] + Arginyl-Arginyl-Metheonine [cytosol]
   Genes: SLC15A1 or SLC15A2 Closed in the default model.

2921. Transport of ArgCysGly, Extracellular (MAR10751)
   H+ [extracellular] + Arginyl-Cystinyl-Glycine [extracellular] => H+ [cytosol] + Arginyl-Cystinyl-Glycine [cytosol]
   Genes: SLC15A1 or SLC15A2 Closed in the default model.

2922. Transport of ArgCysSer, Extracellular (MAR10752)
   H+ [extracellular] + Arginyl-Cystinyl-Serine [extracellular] => H+ [cytosol] + Arginyl-Cystinyl-Serine [cytosol]
   Genes: SLC15A1 or SLC15A2 Closed in the default model.

2923. Transport of ArgGluGlu, Extracellular (MAR10753)
   H+ [extracellular] + Arginyl-Glutamyl-Glutamate [extracellular] => H+ [cytosol] + Arginyl-Glutamyl-Glutamate [cytosol]
   Genes: SLC15A1 or SLC15A2 Closed in the default model.

2924. Transport of ArgGluPro, Extracellular (MAR10754)
   H+ [extracellular] + Arginyl-Glutamyl-Proline [extracellular] => H+ [cytosol] + Arginyl-Glutamyl-Proline [cytosol]
   Genes: SLC15A1 or SLC15A2 Closed in the default model.

2925. Transport of ArgGlyGly, Extracellular (MAR10755)
   H+ [extracellular] + Arginyl-Glycyl-Glycine [extracellular] => H+ [cytosol] + Arginyl-Glycyl-Glycine [cytosol]
   Genes: SLC15A1 or SLC15A2 Closed in the default model.

2926. Transport of ArgHisThr, Extracellular (MAR10756)
   H+ [extracellular] + Arginyl-Histidyl-Threonine [extracellular] => H+ [cytosol] + Arginyl-Histidyl-Threonine [cytosol]
   Genes: SLC15A1 or SLC15A2 Closed in the default model.

2927. Transport of ArgLeuPhe, Extracellular (MAR10757)
   H+ [extracellular] + Arginyl-Leucyl-Phenylalanine [extracellular] => H+ [cytosol] + Arginyl-Leucyl-Phenylalanine [cytosol]
   Genes: SLC15A1 or SLC15A2 Closed in the default model.

2928. Transport of ArgLysAsp, Extracellular (MAR10758)
   H+ [extracellular] + Arginyl-Lysyl-Aspartate [extracellular] => H+ [cytosol] + Arginyl-Lysyl-Aspartate [cytosol]
   Genes: SLC15A1 or SLC15A2 Closed in the default model.

2929. Transport of ArgPheArg, Extracellular (MAR10759)
   H+ [extracellular] + Arginyl-Phenylalanine-Arginine [extracellular] => H+ [cytosol] + Arginyl-Phenylalanine-Arginine [cytosol]
   Genes: SLC15A1 or SLC15A2 Closed in the default model.

2930. Transport of ArgProMet, Extracellular (MAR10760)
   H+ [extracellular] + Arginyl-Prolyl-Methionine [extracellular] => H+ [cytosol] + Arginyl-Prolyl-Methionine [cytosol]
   Genes: SLC15A1 or SLC15A2 Closed in the default model.

2931. Transport of ArgProThr, Extracellular (MAR10761)
   H+ [extracellular] + Arginyl-Prolyl-Threonine [extracellular] => H+ [cytosol] + Arginyl-Prolyl-Threonine [cytosol]
   Genes: SLC15A1 or SLC15A2 Closed in the default model.

2932. Transport of ArgSerSer, Extracellular (MAR10762)
   H+ [extracellular] + Arginyl-Seryl-Serine [extracellular] => H+ [cytosol] + Arginyl-Seryl-Serine [cytosol]
   Genes: SLC15A1 or SLC15A2 Closed in the default model.

2933. Transport of ArgtyrVal, Extracellular (MAR10763)
   H+ [extracellular] + Argtyrval [extracellular] => H+ [cytosol] + Argtyrval [cytosol]
   Genes: SLC15A1 or SLC15A2 Closed in the default model.

2934. Transport of ArgValCys, Extracellular (MAR10764)
   H+ [extracellular] + Arginyl-Valyl-Cysteine [extracellular] => H+ [cytosol] + Arginyl-Valyl-Cysteine [cytosol]
   Genes: SLC15A1 or SLC15A2 Closed in the default model.

2935. Transport of ArgValTrp, Extracellular (MAR10765)
   H+ [extracellular] + Arginyl-Valyl-Tryptophan [extracellular] => H+ [cytosol] + Arginyl-Valyl-Tryptophan [cytosol]
   Genes: SLC15A1 or SLC15A2 Closed in the default model.

2936. Transport of AsnAsnArg, Extracellular (MAR10766)
   H+ [extracellular] + Asparaginyl-Asparaginyl-Arginine [extracellular] => H+ [cytosol] + Asparaginyl-Asparaginyl-Arginine [cytosol]
   Genes: SLC15A1 or SLC15A2 Closed in the default model.

2937. Transport of AsnCysCys, Extracellular (MAR10767)
   H+ [extracellular] + Asparaginyl-Cysteinyl-Cysteine [extracellular] => H+ [cytosol] + Asparaginyl-Cysteinyl-Cysteine [cytosol]
   Genes: SLC15A1 or SLC15A2 Closed in the default model.

2938. Transport of AsnMetPro, Extracellular (MAR10768)
   H+ [extracellular] + Asparaginyl-Methionyl-Proline [extracellular] => H+ [cytosol] + Asparaginyl-Methionyl-Proline [cytosol]
   Genes: SLC15A1 or SLC15A2 Closed in the default model.

2939. Transport of AsnPheAsp, Extracellular (MAR10769)
   H+ [extracellular] + Asparaginyl-Phenylalanyl-Aspartate [extracellular] => H+ [cytosol] + Asparaginyl-Phenylalanyl-Aspartate [cytosol]
   Genes: SLC15A1 or SLC15A2 Closed in the default model.

2940. Transport of AsnPheCys, Extracellular (MAR10770)
   H+ [extracellular] + Asparaginyl-Phenylalanyl-Cysteine [extracellular] => H+ [cytosol] + Asparaginyl-Phenylalanyl-Cysteine [cytosol]
   Genes: SLC15A1 or SLC15A2 Closed in the default model.

2941. Transport of AsntyrGly, Extracellular (MAR10771)
   H+ [extracellular] + Asparaginyl-Tyrosyl-Glycine [extracellular] => H+ [cytosol] + Asparaginyl-Tyrosyl-Glycine [cytosol]
   Genes: SLC15A1 or SLC15A2 Closed in the default model.

2942. Transport of AsntyrPhe, Extracellular (MAR10772)
   H+ [extracellular] + Asparaginyl-Tyrosyl-Phenylalanine [extracellular] => H+ [cytosol] + Asparaginyl-Tyrosyl-Phenylalanine [cytosol]
   Genes: SLC15A1 or SLC15A2 Closed in the default model.

2943. Transport of AsntyrThr, Extracellular (MAR10773)
   H+ [extracellular] + Asparaginyl-Tyrosyl-Threonine [extracellular] => H+ [cytosol] + Asparaginyl-Tyrosyl-Threonine [cytosol]
   Genes: SLC15A1 or SLC15A2 Closed in the default model.

2944. Transport of AspAlaArg, Extracellular (MAR10774)
   H+ [extracellular] + Asparaginyl-Alanyl-Arginine [extracellular] => H+ [cytosol] + Asparaginyl-Alanyl-Arginine [cytosol]
   Genes: SLC15A1 or SLC15A2 Closed in the default model.

2945. Transport of AspAsnGlu, Extracellular (MAR10775)
   H+ [extracellular] + Aspartyl-Asparaginyl-Glutamate [extracellular] => H+ [cytosol] + Aspartyl-Asparaginyl-Glutamate [cytosol]
   Genes: SLC15A1 or SLC15A2 Closed in the default model.

2946. Transport of AspGlu, Extracellular (MAR10776)
   H+ [extracellular] + Aspartyl-Glutamate [extracellular] => H+ [cytosol] + Aspartyl-Glutamate [cytosol]
   Genes: SLC15A1 or SLC15A2 Closed in the default model.

2947. Transport of AspGluPro, Extracellular (MAR10777)
   H+ [extracellular] + Aspartyl-Glutamyl-Proline [extracellular] => H+ [cytosol] + Aspartyl-Glutamyl-Proline [cytosol]
   Genes: SLC15A1 or SLC15A2 Closed in the default model.

2948. Transport of AspGluTrp, Extracellular (MAR10778)
   H+ [extracellular] + Aspartyl-Glutamyl-Tryptophan [extracellular] => H+ [cytosol] + Aspartyl-Glutamyl-Tryptophan [cytosol]
   Genes: SLC15A1 or SLC15A2 Closed in the default model.

2949. Transport of AspHisCys, Extracellular (MAR10779)
   H+ [extracellular] + Aspartyl-Histidyl-Cysteine [extracellular] => H+ [cytosol] + Aspartyl-Histidyl-Cysteine [cytosol]
   Genes: SLC15A1 or SLC15A2 Closed in the default model.

2950. Transport of AspHisPro, Extracellular (MAR10780)
   H+ [extracellular] + Aspartyl-Histidyl-Proline [extracellular] => H+ [cytosol] + Aspartyl-Histidyl-Proline [cytosol]
   Genes: SLC15A1 or SLC15A2 Closed in the default model.

2951. Transport of AspLysGlu, Extracellular (MAR10781)
   H+ [extracellular] + Aspartyl-Lysyl-Glutamate [extracellular] => H+ [cytosol] + Aspartyl-Lysyl-Glutamate [cytosol]
   Genes: SLC15A1 or SLC15A2 Closed in the default model.

2952. Transport of AspLysHis, Extracellular (MAR10782)
   H+ [extracellular] + Aspartyl-Lysyl-Histidine [extracellular] => H+ [cytosol] + Aspartyl-Lysyl-Histidine [cytosol]
   Genes: SLC15A1 or SLC15A2 Closed in the default model.

2953. Transport of AspMetAsp, Extracellular (MAR10783)
   H+ [extracellular] + Aspartyl-Methionyl-Aspartate [extracellular] => H+ [cytosol] + Aspartyl-Methionyl-Aspartate [cytosol]
   Genes: SLC15A1 or SLC15A2 Closed in the default model.

2954. Transport of AspProLys, Extracellular (MAR10784)
   H+ [extracellular] + Aspartyl-Prolyl-Lysine [extracellular] => H+ [cytosol] + Aspartyl-Prolyl-Lysine [cytosol]
   Genes: SLC15A1 or SLC15A2 Closed in the default model.

2955. Transport of AspValAsn, Extracellular (MAR10785)
   H+ [extracellular] + Aspartyl-Valyl-Asparagine [extracellular] => H+ [cytosol] + Aspartyl-Valyl-Asparagine [cytosol]
   Genes: SLC15A1 or SLC15A2 Closed in the default model.

2956. Transport of CysAsnMet, Extracellular (MAR10786)
   H+ [extracellular] + Cystyl-Asparaginyl-Methionine [extracellular] => H+ [cytosol] + Cystyl-Asparaginyl-Methionine [cytosol]
   Genes: SLC15A1 or SLC15A2 Closed in the default model.

2957. Transport of CysAspPhe, Extracellular (MAR10787)
   H+ [extracellular] + Cystyl-Aspartyl-Phenylalanine [extracellular] => H+ [cytosol] + Cystyl-Aspartyl-Phenylalanine [cytosol]
   Genes: SLC15A1 or SLC15A2 Closed in the default model.

2958. Transport of CysCys, Extracellular (MAR10788)
   H+ [extracellular] + Cystyl-Cysteine [extracellular] => H+ [cytosol] + Cystyl-Cysteine [cytosol]
   Genes: SLC15A1 or SLC15A2 Closed in the default model.

2959. Transport of CysGlnMet, Extracellular (MAR10789)
   H+ [extracellular] + Cystyl-Glutaminyl-Methionine [extracellular] => H+ [cytosol] + Cystyl-Glutaminyl-Methionine [cytosol]
   Genes: SLC15A1 or SLC15A2 Closed in the default model.

2960. Transport of CysGluHis, Extracellular (MAR10790)
   H+ [extracellular] + Cystyl-Glutamyl-Histidine [extracellular] => H+ [cytosol] + Cystyl-Glutamyl-Histidine [cytosol]
   Genes: SLC15A1 or SLC15A2 Closed in the default model.

2961. Transport of CysGluTrp, Extracellular (MAR10791)
   H+ [extracellular] + Cystyl-Glutamyl-Tryptophan [extracellular] => H+ [cytosol] + Cystyl-Glutamyl-Tryptophan [cytosol]
   Genes: SLC15A1 or SLC15A2 Closed in the default model.

2962. Transport of CysLeuThr, Extracellular (MAR10792)
   H+ [extracellular] + Cystyl-Leucyl-Threonine [extracellular] => H+ [cytosol] + Cystyl-Leucyl-Threonine [cytosol]
   Genes: SLC15A1 or SLC15A2 Closed in the default model.

2963. Transport of CysSerMet, Extracellular (MAR10793)
   H+ [extracellular] + Cystyl-Seryl-Methionine [extracellular] => H+ [cytosol] + Cystyl-Seryl-Methionine [cytosol]
   Genes: SLC15A1 or SLC15A2 Closed in the default model.

2964. Transport of CystyrAsn, Extracellular (MAR10794)
   H+ [extracellular] + Cystyl-Tyrosyl-Asparagine [extracellular] => H+ [cytosol] + Cystyl-Tyrosyl-Asparagine [cytosol]
   Genes: SLC15A1 or SLC15A2 Closed in the default model.

2965. Transport of GlnAsnGln, Extracellular (MAR10795)
   H+ [extracellular] + Glutaminyl-Asparaginyl-Glutamine [extracellular] => H+ [cytosol] + Glutaminyl-Asparaginyl-Glutamine [cytosol]
   Genes: SLC15A1 or SLC15A2 Closed in the default model.

2966. Transport of GlnHisHis, Extracellular (MAR10796)
   H+ [extracellular] + Glutaminyl-Histidyl-Histidine [extracellular] => H+ [cytosol] + Glutaminyl-Histidyl-Histidine [cytosol]
   Genes: SLC15A1 or SLC15A2 Closed in the default model.

2967. Transport of GlnHisLys, Extracellular (MAR10797)
   H+ [extracellular] + Glutaminyl-Histidyl-Lysine [extracellular] => H+ [cytosol] + Glutaminyl-Histidyl-Lysine [cytosol]
   Genes: SLC15A1 or SLC15A2 Closed in the default model.

2968. Transport of GlnLysLys, Extracellular (MAR10798)
   H+ [extracellular] + Glutaminyl-Lysyl-Lysine [extracellular] => H+ [cytosol] + Glutaminyl-Lysyl-Lysine [cytosol]
   Genes: SLC15A1 or SLC15A2 Closed in the default model.

2969. Transport of GlnLysTrp, Extracellular (MAR10799)
   H+ [extracellular] + Glutaminyl-Lysyl-Tryptophan [extracellular] => H+ [cytosol] + Glutaminyl-Lysyl-Tryptophan [cytosol]
   Genes: SLC15A1 or SLC15A2 Closed in the default model.

2970. Transport of GlnProGlu, Extracellular (MAR10800)
   H+ [extracellular] + Glutaminyl-Prolyl-Glutamate [extracellular] => H+ [cytosol] + Glutaminyl-Prolyl-Glutamate [cytosol]
   Genes: SLC15A1 or SLC15A2 Closed in the default model.

2971. Transport of GlnTrpGlu, Extracellular (MAR10801)
   H+ [extracellular] + Glutaminyl-Tryptophanyl-Glutamate [extracellular] => H+ [cytosol] + Glutaminyl-Tryptophanyl-Glutamate [cytosol]
   Genes: SLC15A1 or SLC15A2 Closed in the default model.

2972. Transport of GlntyrLeu, Extracellular (MAR10802)
   H+ [extracellular] + Glutaminyl-Tyrosyl-Leucine [extracellular] => H+ [cytosol] + Glutaminyl-Tyrosyl-Leucine [cytosol]
   Genes: SLC15A1 or SLC15A2 Closed in the default model.

2973. Transport of GluArgLeu, Extracellular (MAR10803)
   H+ [extracellular] + Glutaminyl-Arginyl-Leucine [extracellular] => H+ [cytosol] + Glutaminyl-Arginyl-Leucine [cytosol]
   Genes: SLC15A1 or SLC15A2 Closed in the default model.

2974. Transport of GluAsnLeu, Extracellular (MAR10804)
   H+ [extracellular] + Glutaminyl-Asparaginyl-Leucine [extracellular] => H+ [cytosol] + Glutaminyl-Asparaginyl-Leucine [cytosol]
   Genes: SLC15A1 or SLC15A2 Closed in the default model.

2975. Transport of GluGlu, Extracellular (MAR10805)
   H+ [extracellular] + Glutamyl-Glutamate [extracellular] => H+ [cytosol] + Glutamyl-Glutamate [cytosol]
   Genes: SLC15A1 or SLC15A2 Closed in the default model.

2976. Transport of GluIleLys, Extracellular (MAR10806)
   H+ [extracellular] + Glutamyl-Isoleucyl-Lysine [extracellular] => H+ [cytosol] + Glutamyl-Isoleucyl-Lysine [cytosol]
   Genes: SLC15A1 or SLC15A2 Closed in the default model.

2977. Transport of GluLeu, Extracellular (MAR10807)
   H+ [extracellular] + Glutamyl-Leucine [extracellular] => H+ [cytosol] + Glutamyl-Leucine [cytosol]
   Genes: SLC15A1 or SLC15A2 Closed in the default model.

2978. Transport of GluMet, Extracellular (MAR10808)
   H+ [extracellular] + Glutamyl-Methionine [extracellular] => H+ [cytosol] + Glutamyl-Methionine [cytosol]
   Genes: SLC15A1 or SLC15A2 Closed in the default model.

2979. Transport of GluMetHis, Extracellular (MAR10809)
   H+ [extracellular] + Glutamyl-Methioninyl-Histidine [extracellular] => H+ [cytosol] + Glutamyl-Methioninyl-Histidine [cytosol]
   Genes: SLC15A1 or SLC15A2 Closed in the default model.

2980. Transport of GluThr, Extracellular (MAR10810)
   H+ [extracellular] + Glutamyl-Threonine [extracellular] => H+ [cytosol] + Glutamyl-Threonine [cytosol]
   Genes: SLC15A1 or SLC15A2 Closed in the default model.

2981. Transport of GluThrLys, Extracellular (MAR10811)
   H+ [extracellular] + Glutamyl-Threonyl-Lysine [extracellular] => H+ [cytosol] + Glutamyl-Threonyl-Lysine [cytosol]
   Genes: SLC15A1 or SLC15A2 Closed in the default model.

2982. Transport of GluTrpAla, Extracellular (MAR10812)
   H+ [extracellular] + Glutamyl-Tryptophanyl-Alanine [extracellular] => H+ [cytosol] + Glutamyl-Tryptophanyl-Alanine [cytosol]
   Genes: SLC15A1 or SLC15A2 Closed in the default model.

2983. Transport of GlyHisAsn, Extracellular (MAR10813)
   H+ [extracellular] + Glycyl-Histidyl-Asparagine [extracellular] => H+ [cytosol] + Glycyl-Histidyl-Asparagine [cytosol]
   Genes: SLC15A1 or SLC15A2 Closed in the default model.

2984. Transport of GlyHisLys, Extracellular (MAR10814)
   H+ [extracellular] + Glycyl-Histidyl-Lysine [extracellular] => H+ [cytosol] + Glycyl-Histidyl-Lysine [cytosol]
   Genes: SLC15A1 or SLC15A2 Closed in the default model.

2985. Transport of GlyLysCys, Extracellular (MAR10815)
   H+ [extracellular] + Glycyl-Lysyl-Cysteine [extracellular] => H+ [cytosol] + Glycyl-Lysyl-Cysteine [cytosol]
   Genes: SLC15A1 or SLC15A2 Closed in the default model.

2986. Transport of GlyLysPhe, Extracellular (MAR10816)
   H+ [extracellular] + Glycyl-Lysyl-Phenylalanine [extracellular] => H+ [cytosol] + Glycyl-Lysyl-Phenylalanine [cytosol]
   Genes: SLC15A1 or SLC15A2 Closed in the default model.

2987. Transport of GlytyrLys, Extracellular (MAR10817)
   H+ [extracellular] + Glycyl-Tyrosyl-Lysine [extracellular] => H+ [cytosol] + Glycyl-Tyrosyl-Lysine [cytosol]
   Genes: SLC15A1 or SLC15A2 Closed in the default model.

2988. Transport of GlyValHis, Extracellular (MAR10818)
   H+ [extracellular] + Glycyl-Valyl-Histidine [extracellular] => H+ [cytosol] + Glycyl-Valyl-Histidine [cytosol]
   Genes: SLC15A1 or SLC15A2 Closed in the default model.

2989. Transport of HisArgCys, Extracellular (MAR10819)
   H+ [extracellular] + Histidyl-Arginyl-Cysteine [extracellular] => H+ [cytosol] + Histidyl-Arginyl-Cysteine [cytosol]
   Genes: SLC15A1 or SLC15A2 Closed in the default model.

2990. Transport of HisArgSer, Extracellular (MAR10820)
   H+ [extracellular] + Histidyl-Arginyl-Serine [extracellular] => H+ [cytosol] + Histidyl-Arginyl-Serine [cytosol]
   Genes: SLC15A1 or SLC15A2 Closed in the default model.

2991. Transport of HisAsp, Extracellular (MAR10821)
   H+ [extracellular] + Histidyl-Aspartate [extracellular] => H+ [cytosol] + Histidyl-Aspartate [cytosol]
   Genes: SLC15A1 or SLC15A2 Closed in the default model.

2992. Transport of HisCysCys, Extracellular (MAR10822)
   H+ [extracellular] + Histidyl-Cystyl-Cysteine [extracellular] => H+ [cytosol] + Histidyl-Cystyl-Cysteine [cytosol]
   Genes: SLC15A1 or SLC15A2 Closed in the default model.

2993. Transport of HisGlnAla, Extracellular (MAR10823)
   H+ [extracellular] + Histidyl-Glutaminyl-Alanine [extracellular] => H+ [cytosol] + Histidyl-Glutaminyl-Alanine [cytosol]
   Genes: SLC15A1 or SLC15A2 Closed in the default model.

2994. Transport of HisGlu, Extracellular (MAR10824)
   H+ [extracellular] + Histidyl-Glutamate [extracellular] => H+ [cytosol] + Histidyl-Glutamate [cytosol]
   Genes: SLC15A1 or SLC15A2 Closed in the default model.

2995. Transport of HisGluGln, Extracellular (MAR10825)
   H+ [extracellular] + Histidyl-Glutamyl-Glutamine [extracellular] => H+ [cytosol] + Histidyl-Glutamyl-Glutamine [cytosol]
   Genes: SLC15A1 or SLC15A2 Closed in the default model.

2996. Transport of HisGlyLys, Extracellular (MAR10826)
   H+ [extracellular] + Histidyl-Lysyl-Lysine [extracellular] => H+ [cytosol] + Histidyl-Lysyl-Lysine [cytosol]
   Genes: SLC15A1 or SLC15A2 Closed in the default model.

2997. Transport of HisHisLys, Extracellular (MAR10827)
   H+ [extracellular] + Histidyl-Histidyl-Lysine [extracellular] => H+ [cytosol] + Histidyl-Histidyl-Lysine [cytosol]
   Genes: SLC15A1 or SLC15A2 Closed in the default model.

2998. Transport of HisLysAla, Extracellular (MAR10828)
   H+ [extracellular] + Histidyl-Lysyl-Alanine [extracellular] => H+ [cytosol] + Histidyl-Lysyl-Alanine [cytosol]
   Genes: SLC15A1 or SLC15A2 Closed in the default model.

2999. Transport of HisLysGlu, Extracellular (MAR10829)
   H+ [extracellular] + Histidyl-Lysyl-Glutamate [extracellular] => H+ [cytosol] + Histidyl-Lysyl-Glutamate [cytosol]
   Genes: SLC15A1 or SLC15A2 Closed in the default model.

3000. Transport of HisLysIle, Extracellular (MAR10830)
   H+ [extracellular] + Histidyl-Lysyl-Isoleucine [extracellular] => H+ [cytosol] + Histidyl-Lysyl-Isoleucine [cytosol]
   Genes: SLC15A1 or SLC15A2 Closed in the default model.

3001. Transport of HisLysThr, Extracellular (MAR10831)
   H+ [extracellular] + Histidyl-Lysyl-Threonine [extracellular] => H+ [cytosol] + Histidyl-Lysyl-Threonine [cytosol]
   Genes: SLC15A1 or SLC15A2 Closed in the default model.

3002. Transport of HisLysVal, Extracellular (MAR10832)
   H+ [extracellular] + Histidyl-Lysyl-Valine [extracellular] => H+ [cytosol] + Histidyl-Lysyl-Valine [cytosol]
   Genes: SLC15A1 or SLC15A2 Closed in the default model.

3003. Transport of HisMet, Extracellular (MAR10833)
   H+ [extracellular] + Histidyl-Methionine [extracellular] => H+ [cytosol] + Histidyl-Methionine [cytosol]
   Genes: SLC15A1 or SLC15A2 Closed in the default model.

3004. Transport of HisMetGln, Extracellular (MAR10834)
   H+ [extracellular] + Histidyl-Methionyl-Glutamine [extracellular] => H+ [cytosol] + Histidyl-Methionyl-Glutamine [cytosol]
   Genes: SLC15A1 or SLC15A2 Closed in the default model.

3005. Transport of HisPheArg, Extracellular (MAR10835)
   H+ [extracellular] + Histidyl-Phenylalanyl-Arginine [extracellular] => H+ [cytosol] + Histidyl-Phenylalanyl-Arginine [cytosol]
   Genes: SLC15A1 or SLC15A2 Closed in the default model.

3006. Transport of HisProLys, Extracellular (MAR10836)
   H+ [extracellular] + Histidyl-Prolyl-Lysine [extracellular] => H+ [cytosol] + Histidyl-Prolyl-Lysine [cytosol]
   Genes: SLC15A1 or SLC15A2 Closed in the default model.

3007. Transport of HisTrpHis, Extracellular (MAR10837)
   H+ [extracellular] + Histidyl-Tryptophanyl-Histidine [extracellular] => H+ [cytosol] + Histidyl-Tryptophanyl-Histidine [cytosol]
   Genes: SLC15A1 or SLC15A2 Closed in the default model.

3008. Transport of IleArgIle, Extracellular (MAR10838)
   H+ [extracellular] + Isoleucyl-Arginyl-Isoleucine [extracellular] => H+ [cytosol] + Isoleucyl-Arginyl-Isoleucine [cytosol]
   Genes: SLC15A1 or SLC15A2 Closed in the default model.

3009. Transport of IleAsnHis, Extracellular (MAR10839)
   H+ [extracellular] + Isoleucyl-Asparaginyl-Histidine [extracellular] => H+ [cytosol] + Isoleucyl-Asparaginyl-Histidine [cytosol]
   Genes: SLC15A1 or SLC15A2 Closed in the default model.

3010. Transport of IleAsp, Extracellular (MAR10840)
   H+ [extracellular] + Isolecyl-Aspartate [extracellular] => H+ [cytosol] + Isolecyl-Aspartate [cytosol]
   Genes: SLC15A1 or SLC15A2 Closed in the default model.

3011. Transport of IleGlnGlu, Extracellular (MAR10841)
   H+ [extracellular] + Isolecyl-Glutaminyl-Glutamate [extracellular] => H+ [cytosol] + Isolecyl-Glutaminyl-Glutamate [cytosol]
   Genes: SLC15A1 or SLC15A2 Closed in the default model.

3012. Transport of IleGlyArg, Extracellular (MAR10842)
   H+ [extracellular] + Isolecyl-Glycyl-Arginine [extracellular] => H+ [cytosol] + Isolecyl-Glycyl-Arginine [cytosol]
   Genes: SLC15A1 or SLC15A2 Closed in the default model.

3013. Transport of IleProLys, Extracellular (MAR10843)
   H+ [extracellular] + Isolecyl-Prolyl-Lysine [extracellular] => H+ [cytosol] + Isolecyl-Prolyl-Lysine [cytosol]
   Genes: SLC15A1 or SLC15A2 Closed in the default model.

3014. Transport of IleSerArg, Extracellular (MAR10844)
   H+ [extracellular] + Isolecyl-Seryl-Arginine [extracellular] => H+ [cytosol] + Isolecyl-Seryl-Arginine [cytosol]
   Genes: SLC15A1 or SLC15A2 Closed in the default model.

3015. Transport of IleTrptyr, Extracellular (MAR10845)
   H+ [extracellular] + Isolecyl-Tryptophanyl-Tyrosine [extracellular] => H+ [cytosol] + Isolecyl-Tryptophanyl-Tyrosine [cytosol]
   Genes: SLC15A1 or SLC15A2 Closed in the default model.

3016. Transport of LeuAlaArg, Extracellular (MAR10846)
   H+ [extracellular] + Leucyl-Alanyl-Arginine [extracellular] => H+ [cytosol] + Leucyl-Alanyl-Arginine [cytosol]
   Genes: SLC15A1 or SLC15A2 Closed in the default model.

3017. Transport of LeuAsnAsp, Extracellular (MAR10847)
   H+ [extracellular] + Leucyl-Asparaginyl-Aspartate [extracellular] => H+ [cytosol] + Leucyl-Asparaginyl-Aspartate [cytosol]
   Genes: SLC15A1 or SLC15A2 Closed in the default model.

3018. Transport of LeuAspLys, Extracellular (MAR10848)
   H+ [extracellular] + Leucyl-Aspartyl-Lysine [extracellular] => H+ [cytosol] + Leucyl-Aspartyl-Lysine [cytosol]
   Genes: SLC15A1 or SLC15A2 Closed in the default model.

3019. Transport of LeuLeuTrp, Extracellular (MAR10849)
   H+ [extracellular] + Leucyl-Leucyl-Tryptophan [extracellular] => H+ [cytosol] + Leucyl-Leucyl-Tryptophan [cytosol]
   Genes: SLC15A1 or SLC15A2 Closed in the default model.

3020. Transport of LeuPro, Extracellular (MAR10850)
   H+ [extracellular] + Leucyl-Proline [extracellular] => H+ [cytosol] + Leucyl-Proline [cytosol]
   Genes: SLC15A1 or SLC15A2 Closed in the default model.

3021. Transport of LeuProArg, Extracellular (MAR10851)
   H+ [extracellular] + Leucyl-Prolyl-Arginine [extracellular] => H+ [cytosol] + Leucyl-Prolyl-Arginine [cytosol]
   Genes: SLC15A1 or SLC15A2 Closed in the default model.

3022. Transport of LeuSerTrp, Extracellular (MAR10852)
   H+ [extracellular] + Leucyl-Seryl-Tryptophan [extracellular] => H+ [cytosol] + Leucyl-Seryl-Tryptophan [cytosol]
   Genes: SLC15A1 or SLC15A2 Closed in the default model.

3023. Transport of LeuTrp, Extracellular (MAR10853)
   H+ [extracellular] + Leucyl-Tryptophan [extracellular] => H+ [cytosol] + Leucyl-Tryptophan [cytosol]
   Genes: SLC15A1 or SLC15A2 Closed in the default model.

3024. Transport of LeuTrpArg, Extracellular (MAR10854)
   H+ [extracellular] + Leucyl-Tryptophanyl-Arginine [extracellular] => H+ [cytosol] + Leucyl-Tryptophanyl-Arginine [cytosol]
   Genes: SLC15A1 or SLC15A2 Closed in the default model.

3025. Transport of Leutyrtyr, Extracellular (MAR10855)
   H+ [extracellular] + Leucyl-Tyrosyl-Tyrosine [extracellular] => H+ [cytosol] + Leucyl-Tyrosyl-Tyrosine [cytosol]
   Genes: SLC15A1 or SLC15A2 Closed in the default model.

3026. Transport of LeuVal, Extracellular (MAR10856)
   H+ [extracellular] + Leucyl-Valine [extracellular] => H+ [cytosol] + Leucyl-Valine [cytosol]
   Genes: SLC15A1 or SLC15A2 Closed in the default model.

3027. Transport of LysArgLeu, Extracellular (MAR10857)
   H+ [extracellular] + Lysyl-Arginyl-Leucine [extracellular] => H+ [cytosol] + Lysyl-Arginyl-Leucine [cytosol]
   Genes: SLC15A1 or SLC15A2 Closed in the default model.

3028. Transport of LysCysHis, Extracellular (MAR10858)
   H+ [extracellular] + Lysyl-Cysteinyl-Histidine [extracellular] => H+ [cytosol] + Lysyl-Cysteinyl-Histidine [cytosol]
   Genes: SLC15A1 or SLC15A2 Closed in the default model.

3029. Transport of LysGlnPhe, Extracellular (MAR10859)
   H+ [extracellular] + Lysyl-Glutaminyl-Phenylalanine [extracellular] => H+ [cytosol] + Lysyl-Glutaminyl-Phenylalanine [cytosol]
   Genes: SLC15A1 or SLC15A2 Closed in the default model.

3030. Transport of LysGluGlu, Extracellular (MAR10860)
   H+ [extracellular] + Lysyl-Glutamyl-Glutamate [extracellular] => H+ [cytosol] + Lysyl-Glutamyl-Glutamate [cytosol]
   Genes: SLC15A1 or SLC15A2 Closed in the default model.

3031. Transport of LysLysLys, Extracellular (MAR10861)
   H+ [extracellular] + Lysyl-Lysyl-Lysine [extracellular] => H+ [cytosol] + Lysyl-Lysyl-Lysine [cytosol]
   Genes: SLC15A1 or SLC15A2 Closed in the default model.

3032. Transport of LysPheIle, Extracellular (MAR10862)
   H+ [extracellular] + Lysyl-Phenylalanyl-Isoleucine [extracellular] => H+ [cytosol] + Lysyl-Phenylalanyl-Isoleucine [cytosol]
   Genes: SLC15A1 or SLC15A2 Closed in the default model.

3033. Transport of LysTrpArg, Extracellular (MAR10863)
   H+ [extracellular] + Lysyl-Tryptophanyl-Arginine [extracellular] => H+ [cytosol] + Lysyl-Tryptophanyl-Arginine [cytosol]
   Genes: SLC15A1 or SLC15A2 Closed in the default model.

3034. Transport of LystyrIle, Extracellular (MAR10864)
   H+ [extracellular] + Lysyl-Tyrosyl-Isoleucine [extracellular] => H+ [cytosol] + Lysyl-Tyrosyl-Isoleucine [cytosol]
   Genes: SLC15A1 or SLC15A2 Closed in the default model.

3035. Transport of LysValPhe, Extracellular (MAR10865)
   H+ [extracellular] + Lysyl-Valyl-Phenylalanine [extracellular] => H+ [cytosol] + Lysyl-Valyl-Phenylalanine [cytosol]
   Genes: SLC15A1 or SLC15A2 Closed in the default model.

3036. Transport of LysValTrp, Extracellular (MAR10866)
   H+ [extracellular] + Lysyl-Valyl-Tryptophan [extracellular] => H+ [cytosol] + Lysyl-Valyl-Tryptophan [cytosol]
   Genes: SLC15A1 or SLC15A2 Closed in the default model.

3037. Transport of MetArgLeu, Extracellular (MAR10867)
   H+ [extracellular] + Methionyl-Arginyl-Leucine [extracellular] => H+ [cytosol] + Methionyl-Arginyl-Leucine [cytosol]
   Genes: SLC15A1 or SLC15A2 Closed in the default model.

3038. Transport of MetAsntyr, Extracellular (MAR10868)
   H+ [extracellular] + Methionyl-Asparaginyl-Tyrosine [extracellular] => H+ [cytosol] + Methionyl-Asparaginyl-Tyrosine [cytosol]
   Genes: SLC15A1 or SLC15A2 Closed in the default model.

3039. Transport of MetGlntyr, Extracellular (MAR10869)
   H+ [extracellular] + Methionyl-Glutaminyl-Tyrosine [extracellular] => H+ [cytosol] + Methionyl-Glutaminyl-Tyrosine [cytosol]
   Genes: SLC15A1 or SLC15A2 Closed in the default model.